iML1515_TRBA (SchubertP/DeleteriousGenes): Reactions with no subsystem (part 84 of 92)
Organism: Escherichia coli str. K-12 substr. MG1655
7191 reactions and 153 genes.

reaction | equation | compartment | EC | gene rule | PMID
production reaction for b3881 (µmol) | 0.001 N-Formylmethionyl-tRNA + 0.585 GTP + 0.879 H2O + 0.036 L-Alanyl-tRNA(Ala) + 0.005 L-Cysteinyl-tRNA(Cys) + 0.023 L-Aspartyl-tRNA(Asp) + 0.014 L-Glutamyl-tRNA(Glu) + 0.009 L-Phenylalanyl-tRNA(Phe) + 0.019 Glycyl-tRNA(Gly) + 0.003 L-Histidyl-tRNA(His) + 0.017 L-Isoleucyl-tRNA(Ile) + 0.016 L-Lysine-tRNA (Lys) + 0.026 L-Leucyl-tRNA(Leu) + 0.013 L-Methionyl-tRNA (Met) + 0.01 L-Asparaginyl-tRNA(Asn) + 0.015 L-Prolyl-tRNA(Pro) + 0.015 L-Glutaminyl-tRNA(Gln) + 0.018 L-Arginyl-tRNA(Arg) + 0.015 L-Seryl-tRNA(Ser) + 0.004 L-Threonyl-tRNA(Thr) + 0.026 L-Valyl-tRNA(Val) + 0.003 L-Tryptophanyl-tRNA(Trp) + 0.005 L-Tyrosyl-tRNA(Tyr) + 0.292 ATP → 0.014 TRNA(Met) + 0.001 L-Methionine + 0.001 Formate + 0.585 GDP + 0.877 Phosphate + 1.17 H+ + 0.036 TRNA(Ala) + 0.005 TRNA(Cys) + 0.023 TRNA(Asp) + 0.014 TRNA (Glu) + 0.009 TRNA(Phe) + 0.019 TRNA(Gly) + 0.003 TRNA(His) + 0.017 TRNA(Ile) + 0.016 TRNA(Lys) + 0.026 TRNA(Leu) + 0.01 TRNA Asn C10H17O10PR2 + 0.015 TRNA(Pro) + 0.015 TRNA(Gln) + 0.018 TRNA(Arg) + 0.015 TRNA(Ser) + 0.004 TRNA(Thr) + 0.026 TRNA(Val) + 0.003 TRNA(Trp) + 0.005 TRNA(Tyr) + 0.292 capacity pm_translation + 0.292 ADP + 0.0292 capacity pm_folding + macromolecule b3881 (P32141) | cytosol | - | - | -
production reaction for b3882 (µmol) | 0.001 N-Formylmethionyl-tRNA + 0.597 GTP + 0.897 H2O + 0.044 L-Alanyl-tRNA(Ala) + 0.002 L-Cysteinyl-tRNA(Cys) + 0.015 L-Aspartyl-tRNA(Asp) + 0.011 L-Glutamyl-tRNA(Glu) + 0.008 L-Phenylalanyl-tRNA(Phe) + 0.028 Glycyl-tRNA(Gly) + 0.006 L-Histidyl-tRNA(His) + 0.016 L-Isoleucyl-tRNA(Ile) + 0.011 L-Lysine-tRNA (Lys) + 0.032 L-Leucyl-tRNA(Leu) + 0.017 L-Methionyl-tRNA (Met) + 0.014 L-Asparaginyl-tRNA(Asn) + 0.013 L-Prolyl-tRNA(Pro) + 0.012 L-Glutaminyl-tRNA(Gln) + 0.011 L-Arginyl-tRNA(Arg) + 0.017 L-Seryl-tRNA(Ser) + 0.014 L-Threonyl-tRNA(Thr) + 0.023 L-Valyl-tRNA(Val) + 0.002 L-Tryptophanyl-tRNA(Trp) + 0.002 L-Tyrosyl-tRNA(Tyr) + 0.298 ATP → 0.018 TRNA(Met) + 0.001 L-Methionine + 0.001 Formate + 0.597 GDP + 0.895 Phosphate + 1.194 H+ + 0.044 TRNA(Ala) + 0.002 TRNA(Cys) + 0.015 TRNA(Asp) + 0.011 TRNA (Glu) + 0.008 TRNA(Phe) + 0.028 TRNA(Gly) + 0.006 TRNA(His) + 0.016 TRNA(Ile) + 0.011 TRNA(Lys) + 0.032 TRNA(Leu) + 0.014 TRNA Asn C10H17O10PR2 + 0.013 TRNA(Pro) + 0.012 TRNA(Gln) + 0.011 TRNA(Arg) + 0.017 TRNA(Ser) + 0.014 TRNA(Thr) + 0.023 TRNA(Val) + 0.002 TRNA(Trp) + 0.002 TRNA(Tyr) + 0.298 capacity pm_translation + 0.298 ADP + 0.0298 capacity pm_folding + macromolecule b3882 (P0A9V8) | cytosol | - | - | -
production reaction for b3883 (µmol) | 0.001 N-Formylmethionyl-tRNA + 0.597 GTP + 0.897 H2O + 0.038 L-Alanyl-tRNA(Ala) + 0.004 L-Cysteinyl-tRNA(Cys) + 0.023 L-Aspartyl-tRNA(Asp) + 0.014 L-Glutamyl-tRNA(Glu) + 0.009 L-Phenylalanyl-tRNA(Phe) + 0.03 Glycyl-tRNA(Gly) + 0.005 L-Histidyl-tRNA(His) + 0.012 L-Isoleucyl-tRNA(Ile) + 0.01 L-Lysine-tRNA (Lys) + 0.024 L-Leucyl-tRNA(Leu) + 0.005 L-Methionyl-tRNA (Met) + 0.007 L-Asparaginyl-tRNA(Asn) + 0.01 L-Prolyl-tRNA(Pro) + 0.012 L-Glutaminyl-tRNA(Gln) + 0.016 L-Arginyl-tRNA(Arg) + 0.018 L-Seryl-tRNA(Ser) + 0.02 L-Threonyl-tRNA(Thr) + 0.028 L-Valyl-tRNA(Val) + 0.005 L-Tryptophanyl-tRNA(Trp) + 0.008 L-Tyrosyl-tRNA(Tyr) + 0.298 ATP → 0.006 TRNA(Met) + 0.001 L-Methionine + 0.001 Formate + 0.597 GDP + 0.895 Phosphate + 1.194 H+ + 0.038 TRNA(Ala) + 0.004 TRNA(Cys) + 0.023 TRNA(Asp) + 0.014 TRNA (Glu) + 0.009 TRNA(Phe) + 0.03 TRNA(Gly) + 0.005 TRNA(His) + 0.012 TRNA(Ile) + 0.01 TRNA(Lys) + 0.024 TRNA(Leu) + 0.007 TRNA Asn C10H17O10PR2 + 0.01 TRNA(Pro) + 0.012 TRNA(Gln) + 0.016 TRNA(Arg) + 0.018 TRNA(Ser) + 0.02 TRNA(Thr) + 0.028 TRNA(Val) + 0.005 TRNA(Trp) + 0.008 TRNA(Tyr) + 0.298 capacity pm_translation + 0.298 ADP + 0.0298 capacity pm_folding + macromolecule b3883 (P32143) | cytosol | - | - | -
production reaction for b3885 (µmol) | 0.001 N-Formylmethionyl-tRNA + 0.399 GTP + 0.6 H2O + 0.017 L-Alanyl-tRNA(Ala) + 0.002 L-Cysteinyl-tRNA(Cys) + 0.014 L-Aspartyl-tRNA(Asp) + 0.015 L-Glutamyl-tRNA(Glu) + 0.012 L-Phenylalanyl-tRNA(Phe) + 0.01 Glycyl-tRNA(Gly) + 0.01 L-Histidyl-tRNA(His) + 0.014 L-Isoleucyl-tRNA(Ile) + 0.007 L-Lysine-tRNA (Lys) + 0.019 L-Leucyl-tRNA(Leu) + 0.005 L-Methionyl-tRNA (Met) + 0.007 L-Asparaginyl-tRNA(Asn) + 0.008 L-Prolyl-tRNA(Pro) + 0.008 L-Glutaminyl-tRNA(Gln) + 0.01 L-Arginyl-tRNA(Arg) + 0.011 L-Seryl-tRNA(Ser) + 0.008 L-Threonyl-tRNA(Thr) + 0.013 L-Valyl-tRNA(Val) + 0.003 L-Tryptophanyl-tRNA(Trp) + 0.006 L-Tyrosyl-tRNA(Tyr) + 0.001 Magnesium + 0.199 ATP → 0.006 TRNA(Met) + 0.001 L-Methionine + 0.001 Formate + 0.399 GDP + 0.598 Phosphate + 0.798 H+ + 0.017 TRNA(Ala) + 0.002 TRNA(Cys) + 0.014 TRNA(Asp) + 0.015 TRNA (Glu) + 0.012 TRNA(Phe) + 0.01 TRNA(Gly) + 0.01 TRNA(His) + 0.014 TRNA(Ile) + 0.007 TRNA(Lys) + 0.019 TRNA(Leu) + 0.007 TRNA Asn C10H17O10PR2 + 0.008 TRNA(Pro) + 0.008 TRNA(Gln) + 0.01 TRNA(Arg) + 0.011 TRNA(Ser) + 0.008 TRNA(Thr) + 0.013 TRNA(Val) + 0.003 TRNA(Trp) + 0.006 TRNA(Tyr) + 0.199 capacity pm_translation + 0.199 ADP + 0.0199 capacity pm_folding + macromolecule b3885 (P0A8Y3) | cytosol | - | - | -
production reaction for b3892 (µmol) | 0.001 N-Formylmethionyl-tRNA [cytosol] + 0.423 GTP [cytosol] + 0.636 H2O [cytosol] + 0.021 L-Alanyl-tRNA(Ala) [cytosol] + 0.002 L-Cysteinyl-tRNA(Cys) [cytosol] + 0.004 L-Aspartyl-tRNA(Asp) [cytosol] + 0.007 L-Glutamyl-tRNA(Glu) [cytosol] + 0.018 L-Phenylalanyl-tRNA(Phe) [cytosol] + 0.01 Glycyl-tRNA(Gly) [cytosol] + 0.008 L-Histidyl-tRNA(His) [cytosol] + 0.022 L-Isoleucyl-tRNA(Ile) [cytosol] + 0.01 L-Lysine-tRNA (Lys) [cytosol] + 0.015 L-Leucyl-tRNA(Leu) [cytosol] + 0.008 L-Methionyl-tRNA (Met) [cytosol] + 0.007 L-Asparaginyl-tRNA(Asn) [cytosol] + 0.008 L-Prolyl-tRNA(Pro) [cytosol] + 0.003 L-Glutaminyl-tRNA(Gln) [cytosol] + 0.014 L-Arginyl-tRNA(Arg) [cytosol] + 0.007 L-Seryl-tRNA(Ser) [cytosol] + 0.01 L-Threonyl-tRNA(Thr) [cytosol] + 0.021 L-Valyl-tRNA(Val) [cytosol] + 0.01 L-Tryptophanyl-tRNA(Trp) [cytosol] + 0.006 L-Tyrosyl-tRNA(Tyr) [cytosol] + 0.002 Protoheme [cytosol] + 0.211 ATP [cytosol] → 0.009 TRNA(Met) [cytosol] + 0.001 L-Methionine [cytosol] + 0.001 Formate [cytosol] + 0.423 GDP [cytosol] + 0.634 Phosphate [cytosol] + 0.846 H+ [cytosol] + 0.021 TRNA(Ala) [cytosol] + 0.002 TRNA(Cys) [cytosol] + 0.004 TRNA(Asp) [cytosol] + 0.007 TRNA (Glu) [cytosol] + 0.018 TRNA(Phe) [cytosol] + 0.01 TRNA(Gly) [cytosol] + 0.008 TRNA(His) [cytosol] + 0.022 TRNA(Ile) [cytosol] + 0.01 TRNA(Lys) [cytosol] + 0.015 TRNA(Leu) [cytosol] + 0.007 TRNA Asn C10H17O10PR2 [cytosol] + 0.008 TRNA(Pro) [cytosol] + 0.003 TRNA(Gln) [cytosol] + 0.014 TRNA(Arg) [cytosol] + 0.007 TRNA(Ser) [cytosol] + 0.01 TRNA(Thr) [cytosol] + 0.021 TRNA(Val) [cytosol] + 0.01 TRNA(Trp) [cytosol] + 0.006 TRNA(Tyr) [cytosol] + 0.211 capacity pm_translation [cytosol] + 0.211 ADP [cytosol] + 0.0211 capacity pm_folding [cytosol] + macromolecule b3892 (P0AEL0) [inner membrane] | several | - | - | -
production reaction for b3893 (µmol) | 0.001 N-Formylmethionyl-tRNA [cytosol] + 0.601 GTP [cytosol] + 0.903 H2O [cytosol] + 0.027 L-Alanyl-tRNA(Ala) [cytosol] + 0.016 L-Cysteinyl-tRNA(Cys) [cytosol] + 0.019 L-Aspartyl-tRNA(Asp) [cytosol] + 0.023 L-Glutamyl-tRNA(Glu) [cytosol] + 0.009 L-Phenylalanyl-tRNA(Phe) [cytosol] + 0.024 Glycyl-tRNA(Gly) [cytosol] + 0.008 L-Histidyl-tRNA(His) [cytosol] + 0.017 L-Isoleucyl-tRNA(Ile) [cytosol] + 0.017 L-Lysine-tRNA (Lys) [cytosol] + 0.016 L-Leucyl-tRNA(Leu) [cytosol] + 0.005 L-Methionyl-tRNA (Met) [cytosol] + 0.016 L-Asparaginyl-tRNA(Asn) [cytosol] + 0.016 L-Prolyl-tRNA(Pro) [cytosol] + 0.01 L-Glutaminyl-tRNA(Gln) [cytosol] + 0.013 L-Arginyl-tRNA(Arg) [cytosol] + 0.012 L-Seryl-tRNA(Ser) [cytosol] + 0.015 L-Threonyl-tRNA(Thr) [cytosol] + 0.022 L-Valyl-tRNA(Val) [cytosol] + 0.005 L-Tryptophanyl-tRNA(Trp) [cytosol] + 0.01 L-Tyrosyl-tRNA(Tyr) [cytosol] + 0.004 [4Fe-4S] iron-sulfur cluster [cytosol] + 0.3 ATP [cytosol] → 0.006 TRNA(Met) [cytosol] + 0.001 L-Methionine [cytosol] + 0.001 Formate [cytosol] + 0.601 GDP [cytosol] + 0.901 Phosphate [cytosol] + 1.202 H+ [cytosol] + 0.027 TRNA(Ala) [cytosol] + 0.016 TRNA(Cys) [cytosol] + 0.019 TRNA(Asp) [cytosol] + 0.023 TRNA (Glu) [cytosol] + 0.009 TRNA(Phe) [cytosol] + 0.024 TRNA(Gly) [cytosol] + 0.008 TRNA(His) [cytosol] + 0.017 TRNA(Ile) [cytosol] + 0.017 TRNA(Lys) [cytosol] + 0.016 TRNA(Leu) [cytosol] + 0.016 TRNA Asn C10H17O10PR2 [cytosol] + 0.016 TRNA(Pro) [cytosol] + 0.01 TRNA(Gln) [cytosol] + 0.013 TRNA(Arg) [cytosol] + 0.012 TRNA(Ser) [cytosol] + 0.015 TRNA(Thr) [cytosol] + 0.022 TRNA(Val) [cytosol] + 0.005 TRNA(Trp) [cytosol] + 0.01 TRNA(Tyr) [cytosol] + 0.3 capacity pm_translation [cytosol] + 0.3 ADP [cytosol] + 0.03 capacity pm_folding [cytosol] + macromolecule b3893 (P0AAJ5) [inner membrane] | several | - | - | -
production reaction for b3894 (µmol) | 0.001 N-Formylmethionyl-tRNA [cytosol] + 2.033 GTP [cytosol] + 7.115 H2O [cytosol] + 0.096 L-Alanyl-tRNA(Ala) [cytosol] + 0.014 L-Cysteinyl-tRNA(Cys) [cytosol] + 0.052 L-Aspartyl-tRNA(Asp) [cytosol] + 0.054 L-Glutamyl-tRNA(Glu) [cytosol] + 0.045 L-Phenylalanyl-tRNA(Phe) [cytosol] + 0.092 Glycyl-tRNA(Gly) [cytosol] + 0.021 L-Histidyl-tRNA(His) [cytosol] + 0.046 L-Isoleucyl-tRNA(Ile) [cytosol] + 0.06 L-Lysine-tRNA (Lys) [cytosol] + 0.084 L-Leucyl-tRNA(Leu) [cytosol] + 0.025 L-Methionyl-tRNA (Met) [cytosol] + 0.058 L-Asparaginyl-tRNA(Asn) [cytosol] + 0.051 L-Prolyl-tRNA(Pro) [cytosol] + 0.037 L-Glutaminyl-tRNA(Gln) [cytosol] + 0.044 L-Arginyl-tRNA(Arg) [cytosol] + 0.055 L-Seryl-tRNA(Ser) [cytosol] + 0.065 L-Threonyl-tRNA(Thr) [cytosol] + 0.001 L-Selenocysteinyl-tRNA(Sec) [cytosol] + 0.053 L-Valyl-tRNA(Val) [cytosol] + 0.028 L-Tryptophanyl-tRNA(Trp) [cytosol] + 0.035 L-Tyrosyl-tRNA(Tyr) [cytosol] + 0.001 Bis-molybdopterin guanine dinucleotide [cytosol] + 0.001 [4Fe-4S] iron-sulfur cluster [cytosol] + 5.08 ATP [cytosol] → 0.026 TRNA(Met) [cytosol] + 0.001 L-Methionine [cytosol] + 0.001 Formate [cytosol] + 2.033 GDP [cytosol] + 7.113 Phosphate [cytosol] + 8.13 H+ [cytosol] + 0.096 TRNA(Ala) [cytosol] + 0.014 TRNA(Cys) [cytosol] + 0.052 TRNA(Asp) [cytosol] + 0.054 TRNA (Glu) [cytosol] + 0.045 TRNA(Phe) [cytosol] + 0.092 TRNA(Gly) [cytosol] + 0.021 TRNA(His) [cytosol] + 0.046 TRNA(Ile) [cytosol] + 0.06 TRNA(Lys) [cytosol] + 0.084 TRNA(Leu) [cytosol] + 0.058 TRNA Asn C10H17O10PR2 [cytosol] + 0.051 TRNA(Pro) [cytosol] + 0.037 TRNA(Gln) [cytosol] + 0.044 TRNA(Arg) [cytosol] + 0.055 TRNA(Ser) [cytosol] + 0.065 TRNA(Thr) [cytosol] + 0.001 TRNA(SeCys) [cytosol] + 0.053 TRNA(Val) [cytosol] + 0.028 TRNA(Trp) [cytosol] + 0.035 TRNA(Tyr) [cytosol] + 1.016 capacity pm_translation [cytosol] + 5.08 ADP [cytosol] + 0.1016 capacity pm_folding [cytosol] + 1.016 capacity pm_secretion [cytosol] + macromolecule b3894 (P32176) [inner membrane] | several | - | - | -
production reaction for b3902 (µmol) | 0.001 N-Formylmethionyl-tRNA + 0.549 GTP + 0.825 H2O + 0.022 L-Alanyl-tRNA(Ala) + 0.003 L-Cysteinyl-tRNA(Cys) + 0.015 L-Aspartyl-tRNA(Asp) + 0.013 L-Glutamyl-tRNA(Glu) + 0.012 L-Phenylalanyl-tRNA(Phe) + 0.024 Glycyl-tRNA(Gly) + 0.009 L-Histidyl-tRNA(His) + 0.015 L-Isoleucyl-tRNA(Ile) + 0.011 L-Lysine-tRNA (Lys) + 0.029 L-Leucyl-tRNA(Leu) + 0.008 L-Methionyl-tRNA (Met) + 0.011 L-Asparaginyl-tRNA(Asn) + 0.015 L-Prolyl-tRNA(Pro) + 0.013 L-Glutaminyl-tRNA(Gln) + 0.009 L-Arginyl-tRNA(Arg) + 0.013 L-Seryl-tRNA(Ser) + 0.021 L-Threonyl-tRNA(Thr) + 0.019 L-Valyl-tRNA(Val) + 0.007 L-Tryptophanyl-tRNA(Trp) + 0.005 L-Tyrosyl-tRNA(Tyr) + 0.001 Zinc + 0.274 ATP → 0.009 TRNA(Met) + 0.001 L-Methionine + 0.001 Formate + 0.549 GDP + 0.823 Phosphate + 1.098 H+ + 0.022 TRNA(Ala) + 0.003 TRNA(Cys) + 0.015 TRNA(Asp) + 0.013 TRNA (Glu) + 0.012 TRNA(Phe) + 0.024 TRNA(Gly) + 0.009 TRNA(His) + 0.015 TRNA(Ile) + 0.011 TRNA(Lys) + 0.029 TRNA(Leu) + 0.011 TRNA Asn C10H17O10PR2 + 0.015 TRNA(Pro) + 0.013 TRNA(Gln) + 0.009 TRNA(Arg) + 0.013 TRNA(Ser) + 0.021 TRNA(Thr) + 0.019 TRNA(Val) + 0.007 TRNA(Trp) + 0.005 TRNA(Tyr) + 0.274 capacity pm_translation + 0.274 ADP + 0.0274 capacity pm_folding + macromolecule b3902 (P32169) | cytosol | - | - | -
production reaction for b3903 (µmol) | 0.001 N-Formylmethionyl-tRNA + 0.839 GTP + 1.26 H2O + 0.043 L-Alanyl-tRNA(Ala) + 0.005 L-Cysteinyl-tRNA(Cys) + 0.029 L-Aspartyl-tRNA(Asp) + 0.03 L-Glutamyl-tRNA(Glu) + 0.014 L-Phenylalanyl-tRNA(Phe) + 0.024 Glycyl-tRNA(Gly) + 0.015 L-Histidyl-tRNA(His) + 0.022 L-Isoleucyl-tRNA(Ile) + 0.016 L-Lysine-tRNA (Lys) + 0.045 L-Leucyl-tRNA(Leu) + 0.009 L-Methionyl-tRNA (Met) + 0.012 L-Asparaginyl-tRNA(Asn) + 0.019 L-Prolyl-tRNA(Pro) + 0.018 L-Glutaminyl-tRNA(Gln) + 0.028 L-Arginyl-tRNA(Arg) + 0.029 L-Seryl-tRNA(Ser) + 0.017 L-Threonyl-tRNA(Thr) + 0.023 L-Valyl-tRNA(Val) + 0.011 L-Tryptophanyl-tRNA(Trp) + 0.01 L-Tyrosyl-tRNA(Tyr) + 0.001 Manganese + 0.419 ATP → 0.01 TRNA(Met) + 0.001 L-Methionine + 0.001 Formate + 0.839 GDP + 1.258 Phosphate + 1.678 H+ + 0.043 TRNA(Ala) + 0.005 TRNA(Cys) + 0.029 TRNA(Asp) + 0.03 TRNA (Glu) + 0.014 TRNA(Phe) + 0.024 TRNA(Gly) + 0.015 TRNA(His) + 0.022 TRNA(Ile) + 0.016 TRNA(Lys) + 0.045 TRNA(Leu) + 0.012 TRNA Asn C10H17O10PR2 + 0.019 TRNA(Pro) + 0.018 TRNA(Gln) + 0.028 TRNA(Arg) + 0.029 TRNA(Ser) + 0.017 TRNA(Thr) + 0.023 TRNA(Val) + 0.011 TRNA(Trp) + 0.01 TRNA(Tyr) + 0.419 capacity pm_translation + 0.419 ADP + 0.0419 capacity pm_folding + macromolecule b3903 (P32170) | cytosol | - | - | -
production reaction for b3904 (µmol) | 0.001 N-Formylmethionyl-tRNA + 0.979 GTP + 1.47 H2O + 0.045 L-Alanyl-tRNA(Ala) + 0.012 L-Cysteinyl-tRNA(Cys) + 0.027 L-Aspartyl-tRNA(Asp) + 0.026 L-Glutamyl-tRNA(Glu) + 0.015 L-Phenylalanyl-tRNA(Phe) + 0.034 Glycyl-tRNA(Gly) + 0.011 L-Histidyl-tRNA(His) + 0.032 L-Isoleucyl-tRNA(Ile) + 0.006 L-Lysine-tRNA (Lys) + 0.053 L-Leucyl-tRNA(Leu) + 0.009 L-Methionyl-tRNA (Met) + 0.03 L-Asparaginyl-tRNA(Asn) + 0.02 L-Prolyl-tRNA(Pro) + 0.031 L-Glutaminyl-tRNA(Gln) + 0.029 L-Arginyl-tRNA(Arg) + 0.03 L-Seryl-tRNA(Ser) + 0.032 L-Threonyl-tRNA(Thr) + 0.026 L-Valyl-tRNA(Val) + 0.009 L-Tryptophanyl-tRNA(Trp) + 0.012 L-Tyrosyl-tRNA(Tyr) + 0.001 Magnesium + 0.489 ATP → 0.01 TRNA(Met) + 0.001 L-Methionine + 0.001 Formate + 0.979 GDP + 1.468 Phosphate + 1.958 H+ + 0.045 TRNA(Ala) + 0.012 TRNA(Cys) + 0.027 TRNA(Asp) + 0.026 TRNA (Glu) + 0.015 TRNA(Phe) + 0.034 TRNA(Gly) + 0.011 TRNA(His) + 0.032 TRNA(Ile) + 0.006 TRNA(Lys) + 0.053 TRNA(Leu) + 0.03 TRNA Asn C10H17O10PR2 + 0.02 TRNA(Pro) + 0.031 TRNA(Gln) + 0.029 TRNA(Arg) + 0.03 TRNA(Ser) + 0.032 TRNA(Thr) + 0.026 TRNA(Val) + 0.009 TRNA(Trp) + 0.012 TRNA(Tyr) + 0.489 capacity pm_translation + 0.489 ADP + 0.0489 capacity pm_folding + macromolecule b3904 (P32171) | cytosol | - | - | -
production reaction for b3907 (µmol) | 0.001 N-Formylmethionyl-tRNA [cytosol] + 0.689 GTP [cytosol] + 1.035 H2O [cytosol] + 0.035 L-Alanyl-tRNA(Ala) [cytosol] + 0.005 L-Cysteinyl-tRNA(Cys) [cytosol] + 0.005 L-Aspartyl-tRNA(Asp) [cytosol] + 0.007 L-Glutamyl-tRNA(Glu) [cytosol] + 0.018 L-Phenylalanyl-tRNA(Phe) [cytosol] + 0.039 Glycyl-tRNA(Gly) [cytosol] + 0.005 L-Histidyl-tRNA(His) [cytosol] + 0.034 L-Isoleucyl-tRNA(Ile) [cytosol] + 0.015 L-Lysine-tRNA (Lys) [cytosol] + 0.041 L-Leucyl-tRNA(Leu) [cytosol] + 0.019 L-Methionyl-tRNA (Met) [cytosol] + 0.014 L-Asparaginyl-tRNA(Asn) [cytosol] + 0.01 L-Prolyl-tRNA(Pro) [cytosol] + 0.003 L-Glutaminyl-tRNA(Gln) [cytosol] + 0.009 L-Arginyl-tRNA(Arg) [cytosol] + 0.022 L-Seryl-tRNA(Ser) [cytosol] + 0.012 L-Threonyl-tRNA(Thr) [cytosol] + 0.027 L-Valyl-tRNA(Val) [cytosol] + 0.012 L-Tryptophanyl-tRNA(Trp) [cytosol] + 0.012 L-Tyrosyl-tRNA(Tyr) [cytosol] + 0.344 ATP [cytosol] → 0.02 TRNA(Met) [cytosol] + 0.001 L-Methionine [cytosol] + 0.001 Formate [cytosol] + 0.689 GDP [cytosol] + 1.033 Phosphate [cytosol] + 1.378 H+ [cytosol] + 0.035 TRNA(Ala) [cytosol] + 0.005 TRNA(Cys) [cytosol] + 0.005 TRNA(Asp) [cytosol] + 0.007 TRNA (Glu) [cytosol] + 0.018 TRNA(Phe) [cytosol] + 0.039 TRNA(Gly) [cytosol] + 0.005 TRNA(His) [cytosol] + 0.034 TRNA(Ile) [cytosol] + 0.015 TRNA(Lys) [cytosol] + 0.041 TRNA(Leu) [cytosol] + 0.014 TRNA Asn C10H17O10PR2 [cytosol] + 0.01 TRNA(Pro) [cytosol] + 0.003 TRNA(Gln) [cytosol] + 0.009 TRNA(Arg) [cytosol] + 0.022 TRNA(Ser) [cytosol] + 0.012 TRNA(Thr) [cytosol] + 0.027 TRNA(Val) [cytosol] + 0.012 TRNA(Trp) [cytosol] + 0.012 TRNA(Tyr) [cytosol] + 0.344 capacity pm_translation [cytosol] + 0.344 ADP [cytosol] + 0.0344 capacity pm_folding [cytosol] + macromolecule b3907 (P27125) [inner membrane] | several | - | - | -
production reaction for b3908 (µmol) | 0.001 N-Formylmethionyl-tRNA + 0.413 GTP + 0.621 H2O + 0.026 L-Alanyl-tRNA(Ala) + 0.012 L-Aspartyl-tRNA(Asp) + 0.013 L-Glutamyl-tRNA(Glu) + 0.011 L-Phenylalanyl-tRNA(Phe) + 0.013 Glycyl-tRNA(Gly) + 0.008 L-Histidyl-tRNA(His) + 0.006 L-Isoleucyl-tRNA(Ile) + 0.017 L-Lysine-tRNA (Lys) + 0.02 L-Leucyl-tRNA(Leu) + 0.004 L-Methionyl-tRNA (Met) + 0.012 L-Asparaginyl-tRNA(Asn) + 0.009 L-Prolyl-tRNA(Pro) + 0.006 L-Glutaminyl-tRNA(Gln) + 0.006 L-Arginyl-tRNA(Arg) + 0.011 L-Seryl-tRNA(Ser) + 0.009 L-Threonyl-tRNA(Thr) + 0.01 L-Valyl-tRNA(Val) + 0.006 L-Tryptophanyl-tRNA(Trp) + 0.007 L-Tyrosyl-tRNA(Tyr) + 0.001 Manganese + 0.206 ATP → 0.005 TRNA(Met) + 0.001 L-Methionine + 0.001 Formate + 0.413 GDP + 0.619 Phosphate + 0.826 H+ + 0.026 TRNA(Ala) + 0.012 TRNA(Asp) + 0.013 TRNA (Glu) + 0.011 TRNA(Phe) + 0.013 TRNA(Gly) + 0.008 TRNA(His) + 0.006 TRNA(Ile) + 0.017 TRNA(Lys) + 0.02 TRNA(Leu) + 0.012 TRNA Asn C10H17O10PR2 + 0.009 TRNA(Pro) + 0.006 TRNA(Gln) + 0.006 TRNA(Arg) + 0.011 TRNA(Ser) + 0.009 TRNA(Thr) + 0.01 TRNA(Val) + 0.006 TRNA(Trp) + 0.007 TRNA(Tyr) + 0.206 capacity pm_translation + 0.206 ADP + 0.0206 capacity pm_folding + macromolecule b3908 (P00448) | cytosol | - | - | -
production reaction for b3909 (µmol) | 0.001 N-Formylmethionyl-tRNA [cytosol] + 0.655 GTP [cytosol] + 0.984 H2O [cytosol] + 0.044 L-Alanyl-tRNA(Ala) [cytosol] + 0.002 L-Cysteinyl-tRNA(Cys) [cytosol] + 0.005 L-Aspartyl-tRNA(Asp) [cytosol] + 0.011 L-Glutamyl-tRNA(Glu) [cytosol] + 0.019 L-Phenylalanyl-tRNA(Phe) [cytosol] + 0.036 Glycyl-tRNA(Gly) [cytosol] + 0.003 L-Histidyl-tRNA(His) [cytosol] + 0.032 L-Isoleucyl-tRNA(Ile) [cytosol] + 0.014 L-Lysine-tRNA (Lys) [cytosol] + 0.035 L-Leucyl-tRNA(Leu) [cytosol] + 0.013 L-Methionyl-tRNA (Met) [cytosol] + 0.004 L-Asparaginyl-tRNA(Asn) [cytosol] + 0.016 L-Prolyl-tRNA(Pro) [cytosol] + 0.005 L-Glutaminyl-tRNA(Gln) [cytosol] + 0.006 L-Arginyl-tRNA(Arg) [cytosol] + 0.02 L-Seryl-tRNA(Ser) [cytosol] + 0.025 L-Threonyl-tRNA(Thr) [cytosol] + 0.031 L-Valyl-tRNA(Val) [cytosol] + 0.003 L-Tryptophanyl-tRNA(Trp) [cytosol] + 0.003 L-Tyrosyl-tRNA(Tyr) [cytosol] + 0.327 ATP [cytosol] → 0.014 TRNA(Met) [cytosol] + 0.001 L-Methionine [cytosol] + 0.001 Formate [cytosol] + 0.655 GDP [cytosol] + 0.982 Phosphate [cytosol] + 1.31 H+ [cytosol] + 0.044 TRNA(Ala) [cytosol] + 0.002 TRNA(Cys) [cytosol] + 0.005 TRNA(Asp) [cytosol] + 0.011 TRNA (Glu) [cytosol] + 0.019 TRNA(Phe) [cytosol] + 0.036 TRNA(Gly) [cytosol] + 0.003 TRNA(His) [cytosol] + 0.032 TRNA(Ile) [cytosol] + 0.014 TRNA(Lys) [cytosol] + 0.035 TRNA(Leu) [cytosol] + 0.004 TRNA Asn C10H17O10PR2 [cytosol] + 0.016 TRNA(Pro) [cytosol] + 0.005 TRNA(Gln) [cytosol] + 0.006 TRNA(Arg) [cytosol] + 0.02 TRNA(Ser) [cytosol] + 0.025 TRNA(Thr) [cytosol] + 0.031 TRNA(Val) [cytosol] + 0.003 TRNA(Trp) [cytosol] + 0.003 TRNA(Tyr) [cytosol] + 0.327 capacity pm_translation [cytosol] + 0.327 ADP [cytosol] + 0.0327 capacity pm_folding [cytosol] + macromolecule b3909 (P0A712) [inner membrane] | several | - | - | -
production reaction for b3915 (µmol) | 0.001 N-Formylmethionyl-tRNA [cytosol] + 0.601 GTP [cytosol] + 0.903 H2O [cytosol] + 0.031 L-Alanyl-tRNA(Ala) [cytosol] + 0.002 L-Cysteinyl-tRNA(Cys) [cytosol] + 0.016 L-Aspartyl-tRNA(Asp) [cytosol] + 0.009 L-Glutamyl-tRNA(Glu) [cytosol] + 0.009 L-Phenylalanyl-tRNA(Phe) [cytosol] + 0.02 Glycyl-tRNA(Gly) [cytosol] + 0.009 L-Histidyl-tRNA(His) [cytosol] + 0.025 L-Isoleucyl-tRNA(Ile) [cytosol] + 0.003 L-Lysine-tRNA (Lys) [cytosol] + 0.038 L-Leucyl-tRNA(Leu) [cytosol] + 0.011 L-Methionyl-tRNA (Met) [cytosol] + 0.004 L-Asparaginyl-tRNA(Asn) [cytosol] + 0.011 L-Prolyl-tRNA(Pro) [cytosol] + 0.016 L-Glutaminyl-tRNA(Gln) [cytosol] + 0.018 L-Arginyl-tRNA(Arg) [cytosol] + 0.028 L-Seryl-tRNA(Ser) [cytosol] + 0.012 L-Threonyl-tRNA(Thr) [cytosol] + 0.024 L-Valyl-tRNA(Val) [cytosol] + 0.006 L-Tryptophanyl-tRNA(Trp) [cytosol] + 0.008 L-Tyrosyl-tRNA(Tyr) [cytosol] + 0.3 ATP [cytosol] → 0.012 TRNA(Met) [cytosol] + 0.001 L-Methionine [cytosol] + 0.001 Formate [cytosol] + 0.601 GDP [cytosol] + 0.901 Phosphate [cytosol] + 1.202 H+ [cytosol] + 0.031 TRNA(Ala) [cytosol] + 0.002 TRNA(Cys) [cytosol] + 0.016 TRNA(Asp) [cytosol] + 0.009 TRNA (Glu) [cytosol] + 0.009 TRNA(Phe) [cytosol] + 0.02 TRNA(Gly) [cytosol] + 0.009 TRNA(His) [cytosol] + 0.025 TRNA(Ile) [cytosol] + 0.003 TRNA(Lys) [cytosol] + 0.038 TRNA(Leu) [cytosol] + 0.004 TRNA Asn C10H17O10PR2 [cytosol] + 0.011 TRNA(Pro) [cytosol] + 0.016 TRNA(Gln) [cytosol] + 0.018 TRNA(Arg) [cytosol] + 0.028 TRNA(Ser) [cytosol] + 0.012 TRNA(Thr) [cytosol] + 0.024 TRNA(Val) [cytosol] + 0.006 TRNA(Trp) [cytosol] + 0.008 TRNA(Tyr) [cytosol] + 0.3 capacity pm_translation [cytosol] + 0.3 ADP [cytosol] + 0.03 capacity pm_folding [cytosol] + macromolecule b3915 (P69380) [inner membrane] | several | - | - | -
production reaction for b3916 (µmol) | 0.001 N-Formylmethionyl-tRNA + 0.641 GTP + 0.963 H2O + 0.027 L-Alanyl-tRNA(Ala) + 0.006 L-Cysteinyl-tRNA(Cys) + 0.023 L-Aspartyl-tRNA(Asp) + 0.021 L-Glutamyl-tRNA(Glu) + 0.01 L-Phenylalanyl-tRNA(Phe) + 0.038 Glycyl-tRNA(Gly) + 0.007 L-Histidyl-tRNA(His) + 0.028 L-Isoleucyl-tRNA(Ile) + 0.014 L-Lysine-tRNA (Lys) + 0.025 L-Leucyl-tRNA(Leu) + 0.012 L-Methionyl-tRNA (Met) + 0.008 L-Asparaginyl-tRNA(Asn) + 0.008 L-Prolyl-tRNA(Pro) + 0.005 L-Glutaminyl-tRNA(Gln) + 0.022 L-Arginyl-tRNA(Arg) + 0.014 L-Seryl-tRNA(Ser) + 0.015 L-Threonyl-tRNA(Thr) + 0.025 L-Valyl-tRNA(Val) + 0.001 L-Tryptophanyl-tRNA(Trp) + 0.011 L-Tyrosyl-tRNA(Tyr) + 0.001 Magnesium + 0.32 ATP → 0.013 TRNA(Met) + 0.001 L-Methionine + 0.001 Formate + 0.641 GDP + 0.961 Phosphate + 1.282 H+ + 0.027 TRNA(Ala) + 0.006 TRNA(Cys) + 0.023 TRNA(Asp) + 0.021 TRNA (Glu) + 0.01 TRNA(Phe) + 0.038 TRNA(Gly) + 0.007 TRNA(His) + 0.028 TRNA(Ile) + 0.014 TRNA(Lys) + 0.025 TRNA(Leu) + 0.008 TRNA Asn C10H17O10PR2 + 0.008 TRNA(Pro) + 0.005 TRNA(Gln) + 0.022 TRNA(Arg) + 0.014 TRNA(Ser) + 0.015 TRNA(Thr) + 0.025 TRNA(Val) + 0.001 TRNA(Trp) + 0.011 TRNA(Tyr) + 0.32 capacity pm_translation + 0.32 ADP + 0.032 capacity pm_folding + macromolecule b3916 (P0A796) | cytosol | - | - | -
production reaction for b3917 (µmol) | 0.001 N-Formylmethionyl-tRNA [cytosol] + 0.659 GTP [cytosol] + 2.306 H2O [cytosol] + 0.034 L-Alanyl-tRNA(Ala) [cytosol] + 0.019 L-Aspartyl-tRNA(Asp) [cytosol] + 0.023 L-Glutamyl-tRNA(Glu) [cytosol] + 0.011 L-Phenylalanyl-tRNA(Phe) [cytosol] + 0.024 Glycyl-tRNA(Gly) [cytosol] + 0.006 L-Histidyl-tRNA(His) [cytosol] + 0.018 L-Isoleucyl-tRNA(Ile) [cytosol] + 0.028 L-Lysine-tRNA (Lys) [cytosol] + 0.024 L-Leucyl-tRNA(Leu) [cytosol] + 0.002 L-Methionyl-tRNA (Met) [cytosol] + 0.02 L-Asparaginyl-tRNA(Asn) [cytosol] + 0.012 L-Prolyl-tRNA(Pro) [cytosol] + 0.012 L-Glutaminyl-tRNA(Gln) [cytosol] + 0.013 L-Arginyl-tRNA(Arg) [cytosol] + 0.018 L-Seryl-tRNA(Ser) [cytosol] + 0.017 L-Threonyl-tRNA(Thr) [cytosol] + 0.026 L-Valyl-tRNA(Val) [cytosol] + 0.008 L-Tryptophanyl-tRNA(Trp) [cytosol] + 0.014 L-Tyrosyl-tRNA(Tyr) [cytosol] + 1.645 ATP [cytosol] → 0.003 TRNA(Met) [cytosol] + 0.001 L-Methionine [cytosol] + 0.001 Formate [cytosol] + 0.659 GDP [cytosol] + 2.304 Phosphate [cytosol] + 2.634 H+ [cytosol] + 0.034 TRNA(Ala) [cytosol] + 0.019 TRNA(Asp) [cytosol] + 0.023 TRNA (Glu) [cytosol] + 0.011 TRNA(Phe) [cytosol] + 0.024 TRNA(Gly) [cytosol] + 0.006 TRNA(His) [cytosol] + 0.018 TRNA(Ile) [cytosol] + 0.028 TRNA(Lys) [cytosol] + 0.024 TRNA(Leu) [cytosol] + 0.02 TRNA Asn C10H17O10PR2 [cytosol] + 0.012 TRNA(Pro) [cytosol] + 0.012 TRNA(Gln) [cytosol] + 0.013 TRNA(Arg) [cytosol] + 0.018 TRNA(Ser) [cytosol] + 0.017 TRNA(Thr) [cytosol] + 0.026 TRNA(Val) [cytosol] + 0.008 TRNA(Trp) [cytosol] + 0.014 TRNA(Tyr) [cytosol] + 0.329 capacity pm_translation [cytosol] + 1.645 ADP [cytosol] + 0.0329 capacity pm_folding [cytosol] + 0.329 capacity pm_secretion [cytosol] + macromolecule b3917 (P0AG78) [inner membrane] | several | - | - | -
production reaction for b3918 (µmol) | 0.001 N-Formylmethionyl-tRNA + 0.503 GTP + 0.756 H2O + 0.018 L-Alanyl-tRNA(Ala) + 0.004 L-Cysteinyl-tRNA(Cys) + 0.009 L-Aspartyl-tRNA(Asp) + 0.016 L-Glutamyl-tRNA(Glu) + 0.007 L-Phenylalanyl-tRNA(Phe) + 0.014 Glycyl-tRNA(Gly) + 0.006 L-Histidyl-tRNA(His) + 0.012 L-Isoleucyl-tRNA(Ile) + 0.009 L-Lysine-tRNA (Lys) + 0.031 L-Leucyl-tRNA(Leu) + 0.008 L-Methionyl-tRNA (Met) + 0.015 L-Asparaginyl-tRNA(Asn) + 0.016 L-Prolyl-tRNA(Pro) + 0.014 L-Glutaminyl-tRNA(Gln) + 0.019 L-Arginyl-tRNA(Arg) + 0.015 L-Seryl-tRNA(Ser) + 0.011 L-Threonyl-tRNA(Thr) + 0.016 L-Valyl-tRNA(Val) + 0.004 L-Tryptophanyl-tRNA(Trp) + 0.007 L-Tyrosyl-tRNA(Tyr) + 0.251 ATP → 0.009 TRNA(Met) + 0.001 L-Methionine + 0.001 Formate + 0.503 GDP + 0.754 Phosphate + 1.006 H+ + 0.018 TRNA(Ala) + 0.004 TRNA(Cys) + 0.009 TRNA(Asp) + 0.016 TRNA (Glu) + 0.007 TRNA(Phe) + 0.014 TRNA(Gly) + 0.006 TRNA(His) + 0.012 TRNA(Ile) + 0.009 TRNA(Lys) + 0.031 TRNA(Leu) + 0.015 TRNA Asn C10H17O10PR2 + 0.016 TRNA(Pro) + 0.014 TRNA(Gln) + 0.019 TRNA(Arg) + 0.015 TRNA(Ser) + 0.011 TRNA(Thr) + 0.016 TRNA(Val) + 0.004 TRNA(Trp) + 0.007 TRNA(Tyr) + 0.251 capacity pm_translation + 0.251 ADP + 0.0251 capacity pm_folding + macromolecule b3918 (P06282) | cytosol | - | - | -
production reaction for b3919 (µmol) | 0.001 N-Formylmethionyl-tRNA + 0.511 GTP + 0.768 H2O + 0.045 L-Alanyl-tRNA(Ala) + 0.003 L-Cysteinyl-tRNA(Cys) + 0.01 L-Aspartyl-tRNA(Asp) + 0.021 L-Glutamyl-tRNA(Glu) + 0.006 L-Phenylalanyl-tRNA(Phe) + 0.022 Glycyl-tRNA(Gly) + 0.008 L-Histidyl-tRNA(His) + 0.019 L-Isoleucyl-tRNA(Ile) + 0.016 L-Lysine-tRNA (Lys) + 0.017 L-Leucyl-tRNA(Leu) + 0.007 L-Methionyl-tRNA (Met) + 0.009 L-Asparaginyl-tRNA(Asn) + 0.007 L-Prolyl-tRNA(Pro) + 0.011 L-Glutaminyl-tRNA(Gln) + 0.008 L-Arginyl-tRNA(Arg) + 0.011 L-Seryl-tRNA(Ser) + 0.009 L-Threonyl-tRNA(Thr) + 0.019 L-Valyl-tRNA(Val) + 0.002 L-Tryptophanyl-tRNA(Trp) + 0.005 L-Tyrosyl-tRNA(Tyr) + 0.255 ATP → 0.008 TRNA(Met) + 0.001 L-Methionine + 0.001 Formate + 0.511 GDP + 0.766 Phosphate + 1.022 H+ + 0.045 TRNA(Ala) + 0.003 TRNA(Cys) + 0.01 TRNA(Asp) + 0.021 TRNA (Glu) + 0.006 TRNA(Phe) + 0.022 TRNA(Gly) + 0.008 TRNA(His) + 0.019 TRNA(Ile) + 0.016 TRNA(Lys) + 0.017 TRNA(Leu) + 0.009 TRNA Asn C10H17O10PR2 + 0.007 TRNA(Pro) + 0.011 TRNA(Gln) + 0.008 TRNA(Arg) + 0.011 TRNA(Ser) + 0.009 TRNA(Thr) + 0.019 TRNA(Val) + 0.002 TRNA(Trp) + 0.005 TRNA(Tyr) + 0.255 capacity pm_translation + 0.255 ADP + 0.0255 capacity pm_folding + macromolecule b3919 (P0A858) | cytosol | - | - | -
production reaction for b3924 (µmol) | 0.001 N-Formylmethionyl-tRNA + 0.497 GTP + 0.747 H2O + 0.019 L-Alanyl-tRNA(Ala) + 0.002 L-Cysteinyl-tRNA(Cys) + 0.012 L-Aspartyl-tRNA(Asp) + 0.017 L-Glutamyl-tRNA(Glu) + 0.007 L-Phenylalanyl-tRNA(Phe) + 0.017 Glycyl-tRNA(Gly) + 0.007 L-Histidyl-tRNA(His) + 0.007 L-Isoleucyl-tRNA(Ile) + 0.012 L-Lysine-tRNA (Lys) + 0.032 L-Leucyl-tRNA(Leu) + 0.008 L-Methionyl-tRNA (Met) + 0.006 L-Asparaginyl-tRNA(Asn) + 0.014 L-Prolyl-tRNA(Pro) + 0.011 L-Glutaminyl-tRNA(Gln) + 0.014 L-Arginyl-tRNA(Arg) + 0.012 L-Seryl-tRNA(Ser) + 0.019 L-Threonyl-tRNA(Thr) + 0.02 L-Valyl-tRNA(Val) + 0.004 L-Tryptophanyl-tRNA(Trp) + 0.008 L-Tyrosyl-tRNA(Tyr) + 0.001 FAD + 0.248 ATP → 0.009 TRNA(Met) + 0.001 L-Methionine + 0.001 Formate + 0.497 GDP + 0.745 Phosphate + 0.994 H+ + 0.019 TRNA(Ala) + 0.002 TRNA(Cys) + 0.012 TRNA(Asp) + 0.017 TRNA (Glu) + 0.007 TRNA(Phe) + 0.017 TRNA(Gly) + 0.007 TRNA(His) + 0.007 TRNA(Ile) + 0.012 TRNA(Lys) + 0.032 TRNA(Leu) + 0.006 TRNA Asn C10H17O10PR2 + 0.014 TRNA(Pro) + 0.011 TRNA(Gln) + 0.014 TRNA(Arg) + 0.012 TRNA(Ser) + 0.019 TRNA(Thr) + 0.02 TRNA(Val) + 0.004 TRNA(Trp) + 0.008 TRNA(Tyr) + 0.248 capacity pm_translation + 0.248 ADP + 0.0248 capacity pm_folding + macromolecule b3924 (P28861) | cytosol | - | - | -
production reaction for b3925 (µmol) | 0.001 N-Formylmethionyl-tRNA + 0.673 GTP + 1.011 H2O + 0.039 L-Alanyl-tRNA(Ala) + 0.003 L-Cysteinyl-tRNA(Cys) + 0.025 L-Aspartyl-tRNA(Asp) + 0.021 L-Glutamyl-tRNA(Glu) + 0.004 L-Phenylalanyl-tRNA(Phe) + 0.037 Glycyl-tRNA(Gly) + 0.004 L-Histidyl-tRNA(His) + 0.028 L-Isoleucyl-tRNA(Ile) + 0.015 L-Lysine-tRNA (Lys) + 0.032 L-Leucyl-tRNA(Leu) + 0.014 L-Methionyl-tRNA (Met) + 0.014 L-Asparaginyl-tRNA(Asn) + 0.011 L-Prolyl-tRNA(Pro) + 0.007 L-Glutaminyl-tRNA(Gln) + 0.024 L-Arginyl-tRNA(Arg) + 0.011 L-Seryl-tRNA(Ser) + 0.016 L-Threonyl-tRNA(Thr) + 0.025 L-Valyl-tRNA(Val) + 0.001 L-Tryptophanyl-tRNA(Trp) + 0.005 L-Tyrosyl-tRNA(Tyr) + 0.001 Manganese + 0.336 ATP → 0.015 TRNA(Met) + 0.001 L-Methionine + 0.001 Formate + 0.673 GDP + 1.009 Phosphate + 1.346 H+ + 0.039 TRNA(Ala) + 0.003 TRNA(Cys) + 0.025 TRNA(Asp) + 0.021 TRNA (Glu) + 0.004 TRNA(Phe) + 0.037 TRNA(Gly) + 0.004 TRNA(His) + 0.028 TRNA(Ile) + 0.015 TRNA(Lys) + 0.032 TRNA(Leu) + 0.014 TRNA Asn C10H17O10PR2 + 0.011 TRNA(Pro) + 0.007 TRNA(Gln) + 0.024 TRNA(Arg) + 0.011 TRNA(Ser) + 0.016 TRNA(Thr) + 0.025 TRNA(Val) + 0.001 TRNA(Trp) + 0.005 TRNA(Tyr) + 0.336 capacity pm_translation + 0.336 ADP + 0.0336 capacity pm_folding + macromolecule b3925 (P0A9C9) | cytosol | - | - | -
production reaction for b3926 (µmol) | 0.001 N-Formylmethionyl-tRNA + 1.005 GTP + 1.509 H2O + 0.046 L-Alanyl-tRNA(Ala) + 0.005 L-Cysteinyl-tRNA(Cys) + 0.027 L-Aspartyl-tRNA(Asp) + 0.04 L-Glutamyl-tRNA(Glu) + 0.014 L-Phenylalanyl-tRNA(Phe) + 0.043 Glycyl-tRNA(Gly) + 0.009 L-Histidyl-tRNA(His) + 0.034 L-Isoleucyl-tRNA(Ile) + 0.022 L-Lysine-tRNA (Lys) + 0.036 L-Leucyl-tRNA(Leu) + 0.015 L-Methionyl-tRNA (Met) + 0.02 L-Asparaginyl-tRNA(Asn) + 0.014 L-Prolyl-tRNA(Pro) + 0.02 L-Glutaminyl-tRNA(Gln) + 0.032 L-Arginyl-tRNA(Arg) + 0.021 L-Seryl-tRNA(Ser) + 0.037 L-Threonyl-tRNA(Thr) + 0.036 L-Valyl-tRNA(Val) + 0.013 L-Tryptophanyl-tRNA(Trp) + 0.018 L-Tyrosyl-tRNA(Tyr) + 0.502 ATP → 0.016 TRNA(Met) + 0.001 L-Methionine + 0.001 Formate + 1.005 GDP + 1.507 Phosphate + 2.01 H+ + 0.046 TRNA(Ala) + 0.005 TRNA(Cys) + 0.027 TRNA(Asp) + 0.04 TRNA (Glu) + 0.014 TRNA(Phe) + 0.043 TRNA(Gly) + 0.009 TRNA(His) + 0.034 TRNA(Ile) + 0.022 TRNA(Lys) + 0.036 TRNA(Leu) + 0.02 TRNA Asn C10H17O10PR2 + 0.014 TRNA(Pro) + 0.02 TRNA(Gln) + 0.032 TRNA(Arg) + 0.021 TRNA(Ser) + 0.037 TRNA(Thr) + 0.036 TRNA(Val) + 0.013 TRNA(Trp) + 0.018 TRNA(Tyr) + 0.502 capacity pm_translation + 0.502 ADP + 0.0502 capacity pm_folding + macromolecule b3926 (P0A6F3) | cytosol | - | - | -
production reaction for b3927 (µmol) | 0.001 N-Formylmethionyl-tRNA [cytosol] + 0.563 GTP [cytosol] + 0.846 H2O [cytosol] + 0.034 L-Alanyl-tRNA(Ala) [cytosol] + 0.006 L-Cysteinyl-tRNA(Cys) [cytosol] + 0.008 L-Aspartyl-tRNA(Asp) [cytosol] + 0.009 L-Glutamyl-tRNA(Glu) [cytosol] + 0.021 L-Phenylalanyl-tRNA(Phe) [cytosol] + 0.032 Glycyl-tRNA(Gly) [cytosol] + 0.005 L-Histidyl-tRNA(His) [cytosol] + 0.021 L-Isoleucyl-tRNA(Ile) [cytosol] + 0.008 L-Lysine-tRNA (Lys) [cytosol] + 0.03 L-Leucyl-tRNA(Leu) [cytosol] + 0.006 L-Methionyl-tRNA (Met) [cytosol] + 0.007 L-Asparaginyl-tRNA(Asn) [cytosol] + 0.015 L-Prolyl-tRNA(Pro) [cytosol] + 0.007 L-Glutaminyl-tRNA(Gln) [cytosol] + 0.007 L-Arginyl-tRNA(Arg) [cytosol] + 0.012 L-Seryl-tRNA(Ser) [cytosol] + 0.015 L-Threonyl-tRNA(Thr) [cytosol] + 0.026 L-Valyl-tRNA(Val) [cytosol] + 0.005 L-Tryptophanyl-tRNA(Trp) [cytosol] + 0.007 L-Tyrosyl-tRNA(Tyr) [cytosol] + 0.281 ATP [cytosol] → 0.007 TRNA(Met) [cytosol] + 0.001 L-Methionine [cytosol] + 0.001 Formate [cytosol] + 0.563 GDP [cytosol] + 0.844 Phosphate [cytosol] + 1.126 H+ [cytosol] + 0.034 TRNA(Ala) [cytosol] + 0.006 TRNA(Cys) [cytosol] + 0.008 TRNA(Asp) [cytosol] + 0.009 TRNA (Glu) [cytosol] + 0.021 TRNA(Phe) [cytosol] + 0.032 TRNA(Gly) [cytosol] + 0.005 TRNA(His) [cytosol] + 0.021 TRNA(Ile) [cytosol] + 0.008 TRNA(Lys) [cytosol] + 0.03 TRNA(Leu) [cytosol] + 0.007 TRNA Asn C10H17O10PR2 [cytosol] + 0.015 TRNA(Pro) [cytosol] + 0.007 TRNA(Gln) [cytosol] + 0.007 TRNA(Arg) [cytosol] + 0.012 TRNA(Ser) [cytosol] + 0.015 TRNA(Thr) [cytosol] + 0.026 TRNA(Val) [cytosol] + 0.005 TRNA(Trp) [cytosol] + 0.007 TRNA(Tyr) [cytosol] + 0.281 capacity pm_translation [cytosol] + 0.281 ADP [cytosol] + 0.0281 capacity pm_folding [cytosol] + macromolecule b3927 (P0AER0) [inner membrane] | several | - | - | -
production reaction for b3930 (µmol) | 0.001 N-Formylmethionyl-tRNA + 0.617 GTP + 0.927 H2O + 0.034 L-Alanyl-tRNA(Ala) + 0.005 L-Cysteinyl-tRNA(Cys) + 0.01 L-Aspartyl-tRNA(Asp) + 0.007 L-Glutamyl-tRNA(Glu) + 0.011 L-Phenylalanyl-tRNA(Phe) + 0.025 Glycyl-tRNA(Gly) + 0.005 L-Histidyl-tRNA(His) + 0.021 L-Isoleucyl-tRNA(Ile) + 0.008 L-Lysine-tRNA (Lys) + 0.056 L-Leucyl-tRNA(Leu) + 0.009 L-Methionyl-tRNA (Met) + 0.012 L-Asparaginyl-tRNA(Asn) + 0.011 L-Prolyl-tRNA(Pro) + 0.011 L-Glutaminyl-tRNA(Gln) + 0.015 L-Arginyl-tRNA(Arg) + 0.014 L-Seryl-tRNA(Ser) + 0.016 L-Threonyl-tRNA(Thr) + 0.023 L-Valyl-tRNA(Val) + 0.008 L-Tryptophanyl-tRNA(Trp) + 0.007 L-Tyrosyl-tRNA(Tyr) + 0.308 ATP → 0.01 TRNA(Met) + 0.001 L-Methionine + 0.001 Formate + 0.617 GDP + 0.925 Phosphate + 1.234 H+ + 0.034 TRNA(Ala) + 0.005 TRNA(Cys) + 0.01 TRNA(Asp) + 0.007 TRNA (Glu) + 0.011 TRNA(Phe) + 0.025 TRNA(Gly) + 0.005 TRNA(His) + 0.021 TRNA(Ile) + 0.008 TRNA(Lys) + 0.056 TRNA(Leu) + 0.012 TRNA Asn C10H17O10PR2 + 0.011 TRNA(Pro) + 0.011 TRNA(Gln) + 0.015 TRNA(Arg) + 0.014 TRNA(Ser) + 0.016 TRNA(Thr) + 0.023 TRNA(Val) + 0.008 TRNA(Trp) + 0.007 TRNA(Tyr) + 0.308 capacity pm_translation + 0.308 ADP + 0.0308 capacity pm_folding + macromolecule b3930 (P32166) | cytosol | - | - | -
production reaction for b3936 (µmol) | 0.001 N-Formylmethionyl-tRNA + 0.141 GTP + 0.213 H2O + 0.002 L-Alanyl-tRNA(Ala) + 0.004 L-Cysteinyl-tRNA(Cys) + 0.005 L-Aspartyl-tRNA(Asp) + 0.002 L-Glutamyl-tRNA(Glu) + 0.004 L-Phenylalanyl-tRNA(Phe) + 0.006 Glycyl-tRNA(Gly) + 0.003 L-Histidyl-tRNA(His) + 0.004 L-Isoleucyl-tRNA(Ile) + 0.008 L-Lysine-tRNA (Lys) + 0.002 L-Leucyl-tRNA(Leu) + 0.002 L-Methionyl-tRNA (Met) + 0.004 L-Asparaginyl-tRNA(Asn) + 0.003 L-Prolyl-tRNA(Pro) + 0.001 L-Glutaminyl-tRNA(Gln) + 0.005 L-Arginyl-tRNA(Arg) + 0.005 L-Seryl-tRNA(Ser) + 0.004 L-Threonyl-tRNA(Thr) + 0.005 L-Valyl-tRNA(Val) + 0.001 L-Tyrosyl-tRNA(Tyr) + 0.001 Zinc + 0.07 ATP → 0.003 TRNA(Met) + 0.001 L-Methionine + 0.001 Formate + 0.141 GDP + 0.211 Phosphate + 0.282 H+ + 0.002 TRNA(Ala) + 0.004 TRNA(Cys) + 0.005 TRNA(Asp) + 0.002 TRNA (Glu) + 0.004 TRNA(Phe) + 0.006 TRNA(Gly) + 0.003 TRNA(His) + 0.004 TRNA(Ile) + 0.008 TRNA(Lys) + 0.002 TRNA(Leu) + 0.004 TRNA Asn C10H17O10PR2 + 0.003 TRNA(Pro) + 0.001 TRNA(Gln) + 0.005 TRNA(Arg) + 0.005 TRNA(Ser) + 0.004 TRNA(Thr) + 0.005 TRNA(Val) + 0.001 TRNA(Tyr) + 0.07 capacity pm_translation + 0.07 ADP + 0.007 capacity pm_folding + macromolecule b3936 (P0A7M9) | cytosol | - | - | -
production reaction for b3939 (µmol) | 0.001 N-Formylmethionyl-tRNA + 0.773 GTP + 1.161 H2O + 0.043 L-Alanyl-tRNA(Ala) + 0.005 L-Cysteinyl-tRNA(Cys) + 0.021 L-Aspartyl-tRNA(Asp) + 0.021 L-Glutamyl-tRNA(Glu) + 0.012 L-Phenylalanyl-tRNA(Phe) + 0.035 Glycyl-tRNA(Gly) + 0.011 L-Histidyl-tRNA(His) + 0.014 L-Isoleucyl-tRNA(Ile) + 0.013 L-Lysine-tRNA (Lys) + 0.05 L-Leucyl-tRNA(Leu) + 0.006 L-Methionyl-tRNA (Met) + 0.015 L-Asparaginyl-tRNA(Asn) + 0.017 L-Prolyl-tRNA(Pro) + 0.014 L-Glutaminyl-tRNA(Gln) + 0.023 L-Arginyl-tRNA(Arg) + 0.022 L-Seryl-tRNA(Ser) + 0.021 L-Threonyl-tRNA(Thr) + 0.031 L-Valyl-tRNA(Val) + 0.002 L-Tryptophanyl-tRNA(Trp) + 0.01 L-Tyrosyl-tRNA(Tyr) + 0.001 Pyridoxal 5'-phosphate + 0.386 ATP → 0.007 TRNA(Met) + 0.001 L-Methionine + 0.001 Formate + 0.773 GDP + 1.159 Phosphate + 1.546 H+ + 0.043 TRNA(Ala) + 0.005 TRNA(Cys) + 0.021 TRNA(Asp) + 0.021 TRNA (Glu) + 0.012 TRNA(Phe) + 0.035 TRNA(Gly) + 0.011 TRNA(His) + 0.014 TRNA(Ile) + 0.013 TRNA(Lys) + 0.05 TRNA(Leu) + 0.015 TRNA Asn C10H17O10PR2 + 0.017 TRNA(Pro) + 0.014 TRNA(Gln) + 0.023 TRNA(Arg) + 0.022 TRNA(Ser) + 0.021 TRNA(Thr) + 0.031 TRNA(Val) + 0.002 TRNA(Trp) + 0.01 TRNA(Tyr) + 0.386 capacity pm_translation + 0.386 ADP + 0.0386 capacity pm_folding + macromolecule b3939 (P00935) | cytosol | - | - | -
production reaction for b3940 (µmol) | 0.001 N-Formylmethionyl-tRNA + 1.621 GTP + 2.433 H2O + 0.083 L-Alanyl-tRNA(Ala) + 0.009 L-Cysteinyl-tRNA(Cys) + 0.057 L-Aspartyl-tRNA(Asp) + 0.044 L-Glutamyl-tRNA(Glu) + 0.028 L-Phenylalanyl-tRNA(Phe) + 0.063 Glycyl-tRNA(Gly) + 0.02 L-Histidyl-tRNA(His) + 0.034 L-Isoleucyl-tRNA(Ile) + 0.02 L-Lysine-tRNA (Lys) + 0.102 L-Leucyl-tRNA(Leu) + 0.01 L-Methionyl-tRNA (Met) + 0.022 L-Asparaginyl-tRNA(Asn) + 0.028 L-Prolyl-tRNA(Pro) + 0.048 L-Glutaminyl-tRNA(Gln) + 0.057 L-Arginyl-tRNA(Arg) + 0.061 L-Seryl-tRNA(Ser) + 0.029 L-Threonyl-tRNA(Thr) + 0.066 L-Valyl-tRNA(Val) + 0.012 L-Tryptophanyl-tRNA(Trp) + 0.017 L-Tyrosyl-tRNA(Tyr) + 0.001 Potassium + 0.81 ATP → 0.011 TRNA(Met) + 0.001 L-Methionine + 0.001 Formate + 1.621 GDP + 2.431 Phosphate + 3.242 H+ + 0.083 TRNA(Ala) + 0.009 TRNA(Cys) + 0.057 TRNA(Asp) + 0.044 TRNA (Glu) + 0.028 TRNA(Phe) + 0.063 TRNA(Gly) + 0.02 TRNA(His) + 0.034 TRNA(Ile) + 0.02 TRNA(Lys) + 0.102 TRNA(Leu) + 0.022 TRNA Asn C10H17O10PR2 + 0.028 TRNA(Pro) + 0.048 TRNA(Gln) + 0.057 TRNA(Arg) + 0.061 TRNA(Ser) + 0.029 TRNA(Thr) + 0.066 TRNA(Val) + 0.012 TRNA(Trp) + 0.017 TRNA(Tyr) + 0.81 capacity pm_translation + 0.81 ADP + 0.081 capacity pm_folding + macromolecule b3940 (P00562) | cytosol | - | - | -